Purine metabolism in Microcoleus sp. PCC 7113
Subsystem of Path2Models BMID000000142283, a genome-scale metabolic model of Microcoleus sp. PCC 7113. It holds 69 reactions and 63 genes.
The model assigns no subsystems; reactions are grouped by the KEGG pathway of their KEGG reaction, so a group may be only a fragment of its pathway. Arrows are two-way because the pipeline did not curate directions.

1. ATP:pyruvate 2-O-phosphotransferase (MNXR4545_i), EC 2.7.1.40
   pyruvate + ATP <=> H(+) + ADP + phosphoenolpyruvate  (intracellular)
   Genes: Mic7113_2645 or Mic7113_1986 or Mic7113_1463 or Mic7113_2003 or Mic7113_3090 or Mic7113_4768 or Mic7113_4781

2. GTP:pyruvate 2-O-phosphotransferase (MNXR59149_i), EC 2.7.1.40
   H(+) + pyruvate + GTP <=> H(+) + GDP(2-) + phosphoenolpyruvate  (intracellular)
   Genes: Mic7113_2645 or Mic7113_1986

3. IMP:L-aspartate ligase (GDP-forming) (MNXR54990_i), EC 6.3.4.4
   H(+) + IMP(2-) + L-aspartate(1-) + GTP <=> 2 H(+) + GDP(2-) + N(6)-(1,2-dicarboxylatoethyl)-AMP(4-) + phosphate  (intracellular)
   Genes: Mic7113_4089

4. N6-(1,2-dicarboxyethyl)AMP AMP-lyase (fumarate-forming) (MNXR514_i), EC 4.3.2.2
   AMP + fumarate(2-) <=> N(6)-(1,2-dicarboxylatoethyl)-AMP(4-)  (intracellular)
   Genes: Mic7113_1462

5. ATP:GMP phosphotransferase (MNXR55568_i), EC 2.7.4.8
   H(+) + GMP(3-) + ATP <=> GDP(2-) + ADP  (intracellular)
   Genes: Mic7113_0039

6. polyribonucleotide:phosphate guanylyltransferase (MNXR59154_i), EC 2.7.7.8
   A 3'-phosphopolynucleotide + phosphate <=> GDP(2-) + A 3'-phosphopolynucleotide  (intracellular)
   Genes: Mic7113_0900

7. polyribonucleotide:phosphate adenylyltransferase (MNXR59152_i), EC 2.7.7.8
   A 3'-phosphopolynucleotide + phosphate <=> A 3'-phosphopolynucleotide + ADP  (intracellular)
   Genes: Mic7113_0900

8. ATP:polynucleotide adenylyltransferase (MNXR59150_i), EC 2.7.7.19, 2.7.7.48, 2.7.7.6
   ATP + A 3'-phosphopolynucleotide <=> diphosphate(3-) + A 3'-phosphopolynucleotide  (intracellular)
   Genes: Mic7113_0552 or Mic7113_5557 or Mic7113_5558 or Mic7113_5559 or Mic7113_6343

9. GTP:RNA guanylyltransferase (DNA-directed) (MNXR59156_i), EC 2.7.7.48, 2.7.7.6
   A 3'-phosphopolynucleotide + GTP <=> diphosphate(3-) + A 3'-phosphopolynucleotide  (intracellular)
   Genes: Mic7113_0552 or Mic7113_5557 or Mic7113_5558 or Mic7113_5559 or Mic7113_6343

10. 5-phosphoribosylamine:diphosphate phospho-alpha-D-ribosyltransferase (glutamate-amidating) (MNXR55597_i), EC 2.4.2.14
   H2O + L-glutamine zwitterion + 5-phosphoribosyl diphosphate <=> diphosphate(3-) + 5-phosphonato-D-ribosylaminium(1-) + L-glutamate  (intracellular)
   Genes: Mic7113_2859

11. Xanthosine-5'-phosphate:L-glutamine amido-ligase (AMP-forming) (MNXR32727_i), EC 6.3.4.1, 6.3.5.2
   H2O + 5'-xanthylate(2-) + ATP + L-glutamine zwitterion <=> 2 H(+) + diphosphate(3-) + GMP(3-) + AMP + L-glutamate  (intracellular)
   Genes: Mic7113_3430 or Mic7113_5130

12. 5'-Phosphoribosylformylglycinamide:L-glutamine amido-ligase (ADP-forming) (MNXR55855_i), EC 6.3.5.3
   H2O + ATP + L-glutamine zwitterion + N(2)-formyl-N(1)-(5-phospho-D-ribosyl)glycinamide(2-) <=> H(+) + 2-(Formamido)-N1-(5-prime-phosphoribosyl)acetamidine + ADP + L-glutamate + phosphate  (intracellular)
   Genes: Mic7113_1342 or Mic7113_1343 or Mic7113_2860

13. 2-(Formamido)-N1-(5-phosphoribosyl)acetamidine cyclo-ligase (ADP-forming) (MNXR55853_i), EC 6.3.3.1
   H(+) + ATP + 2-(Formamido)-N1-(5-prime-phosphoribosyl)acetamidine <=> H(+) + 5-amino-1-(5-phosphonato-D-ribosyl)imidazol-3-ium + ADP + phosphate  (intracellular)
   Genes: Mic7113_0471

14. 5-amino-1-(5-phospho-D-ribosyl)imidazole:carbon-dioxide ligase (ADP-forming) (MNXR590_i), EC 6.3.4.18
   2 H(+) + 5-carboxylatoamino-1-(5-O-phosphonato-D-ribosyl)imidazole(3-) + ADP + phosphate <=> ATP + 5-amino-1-(5-phosphonato-D-ribosyl)imidazol-3-ium + bicarbonate  (intracellular)
   Genes: Mic7113_1178

15. Xanthosine-5'-phosphate:ammonia ligase (AMP-forming) (MNXR2788_i), EC 6.3.4.1, 6.3.5.2
   2 H(+) + diphosphate(3-) + GMP(3-) + AMP <=> NH4(+) + 5'-xanthylate(2-) + ATP  (intracellular)
   Genes: Mic7113_3430 or Mic7113_5130

16. Deoxyadenosine aminohydrolase (MNXR1403_i), EC 3.5.4.17, 3.5.4.4
   H(+) + H2O + 2'-deoxyadenosine <=> NH4(+) + 2'-deoxyinosine  (intracellular)
   Genes: Mic7113_4090

17. Adenosine aminohydrolase (MNXR466_i), EC 3.5.4.4
   H(+) + H2O + adenosine <=> NH4(+) + inosine  (intracellular)
   Genes: Mic7113_4090

18. Inosine 5'-monophosphate phosphohydrolase (MNXR3873_i), EC 3.1.3.1, 3.1.3.31, 3.1.3.5
   inosine + phosphate <=> IMP(2-) + H2O  (intracellular)
   Genes: Mic7113_2870 or Mic7113_4213

19. IMP:NAD+ oxidoreductase (MNXR3100_i), EC 1.1.1.205
   H(+) + NADH(2-) + 5'-xanthylate(2-) <=> IMP(2-) + H2O + NAD(+)  (intracellular)
   Genes: Mic7113_0241

20. Inosine 5'-triphosphate pyrophosphohydrolase (MNXR3904_i), EC 3.6.1.-, 3.6.1.19, 3.6.1.8
   H2O + ITP(3-) <=> H(+) + diphosphate(3-) + IMP(2-)  (intracellular)
   Genes: Mic7113_0089 or Mic7113_2914

21. IMP 1,2-hydrolase (decyclizing) (MNXR3099_i), EC 2.1.2.3, 3.5.4.10
   IMP(2-) + H2O <=> 5-formamido-1-(5-phospho-D-ribosyl)imidazole-4-carboxamide(2-)  (intracellular)
   Genes: Mic7113_0742

22. 10-Formyltetrahydrofolate:5'-phosphoribosyl-5-amino-4-imidazolecarboxamide formyltransferase (MNXR588_i), EC 2.1.2.3
   10-formyltetrahydrofolate(2-) + 5-amino-1-(5-phospho-D-ribosyl)imidazole-4-carboxamide(2-) <=> 5-formamido-1-(5-phospho-D-ribosyl)imidazole-4-carboxamide(2-) + (6S)-5,6,7,8-tetrahydrofolate  (intracellular)
   Genes: Mic7113_0742 or Mic7113_3255 or Mic7113_5203

23. 5-formaminoimidazole-4-carboxamide-1-beta-D-ribofuranosyl 5'-monophosphate synthetase (MNXR589_i), EC 6.3.4.-
   ATP + 5-amino-1-(5-phospho-D-ribosyl)imidazole-4-carboxamide(2-) + formate <=> 5-formamido-1-(5-phospho-D-ribosyl)imidazole-4-carboxamide(2-) + ADP + phosphate  (intracellular)
   Genes: Mic7113_0742

24. 10-Formyltetrahydrofolate:5'-phosphoribosylglycinamide formyltransferase (MNXR2551_i), EC 2.1.2.2
   H(+) + N(2)-formyl-N(1)-(5-phospho-D-ribosyl)glycinamide(2-) + (6S)-5,6,7,8-tetrahydrofolate <=> 10-formyltetrahydrofolate(2-) + N(1)-(5-phospho-D-ribosyl)glycinamide(1-)  (intracellular)
   Genes: Mic7113_3255 or Mic7113_5203 or Mic7113_0742

25. 5-Phospho-D-ribosylamine:glycine ligase (ADP-forming) (MNXR4421_i), EC 6.3.4.13
   H(+) + N(1)-(5-phospho-D-ribosyl)glycinamide(1-) + ADP + phosphate <=> glycine + ATP + 5-phosphonato-D-ribosylaminium(1-)  (intracellular)
   Genes: Mic7113_6200

26. Deoxyadenosine 5'-triphosphate:DNA deoxynucleotidyltransferase (DNA-directed) (MNXR14582_i), EC 2.7.7.7
   diphosphate(3-) + DNA <=> dATP + DNA  (intracellular)
   Genes: Mic7113_0003 or Mic7113_0614 or Mic7113_1074 or Mic7113_1912 or Mic7113_3218 or Mic7113_5394 or Mic7113_5457 or Mic7113_6438

27. ATP:dADP phosphotransferase (MNXR55765_i), EC 2.7.4.6
   ATP + dADP <=> dATP + ADP  (intracellular)
   Genes: Mic7113_1986 or Mic7113_2645

28. dATP:pyruvate 2-O-phosphotransferase (MNXR59224_i), EC 2.7.1.40
   pyruvate + dATP <=> H(+) + dADP + phosphoenolpyruvate  (intracellular)
   Genes: Mic7113_2645 or Mic7113_1986

29. ATP:dAMP phosphotransferase (MNXR55198_i), EC 2.7.4.11, 2.7.4.3
   dADP + ADP <=> ATP + dAMP  (intracellular)
   Genes: Mic7113_4606 or Mic7113_6336

30. 2'-Deoxyadenosine 5'-monophosphate phosphohydrolase (MNXR3879_i), EC 3.1.3.5
   H2O + dAMP <=> 2'-deoxyadenosine + phosphate  (intracellular)
   Genes: Mic7113_2870 or Mic7113_4213

31. ATP:deoxyadenosine 5'-phosphotransferase (MNXR1405_i), EC 2.7.1.74, 2.7.1.76
   H(+) + dAMP + ADP <=> ATP + 2'-deoxyadenosine  (intracellular)
   Genes: Mic7113_2870 or Mic7113_4213

32. dGTP:pyruvate 2-O-phosphotransferase (MNXR59293_i), EC 2.7.1.40
   pyruvate + dGTP(3-) <=> H(+) + dGDP + phosphoenolpyruvate  (intracellular)
   Genes: Mic7113_2645 or Mic7113_1986

33. ATP:dGMP phosphotransferase (MNXR55214_i), EC 2.7.4.12, 2.7.4.8
   dGDP + ADP <=> ATP + dGMP(2-)  (intracellular)
   Genes: Mic7113_0039

34. 2'-Deoxyguanosine 5'-monophosphate phosphohydrolase (MNXR3881_i), EC 3.1.3.2, 3.1.3.31, 3.1.3.5, 3.1.3.6, 3.6.1.11
   H2O + dGMP(2-) <=> 2'-deoxyguanosine + phosphate  (intracellular)
   Genes: Mic7113_2870 or Mic7113_4213

35. ATP:deoxyguanosine 5'-phosphotransferase (MNXR1527_i), EC 2.7.1.113, 2.7.1.74
   H(+) + dGMP(2-) + ADP <=> ATP + 2'-deoxyguanosine  (intracellular)
   Genes: Mic7113_2870 or Mic7113_4213

36. 2'-Deoxyguanosine 5'-triphosphate diphosphohydrolase (MNXR3894_i), EC 3.5.4.25, 3.6.1.-, 3.6.1.19, 3.6.1.23, 3.6.1.55, 3.6.1.56
   H2O + dGTP(3-) <=> H(+) + diphosphate(3-) + dGMP(2-)  (intracellular)
   Genes: Mic7113_0089 or Mic7113_2914

37. AMP:diphosphate phospho-D-ribosyltransferase (MNXR54984_i), EC 2.4.2.7, 2.4.2.8
   adenine + 5-phosphoribosyl diphosphate <=> diphosphate(3-) + AMP  (intracellular)
   Genes: Mic7113_5809

38. Deoxyguanosine 5'-triphosphate:DNA deoxynucleotidyltransferase (DNA-directed) (MNXR14583_i), EC 2.7.7.7
   diphosphate(3-) + DNA <=> dGTP(3-) + DNA  (intracellular)
   Genes: Mic7113_0003 or Mic7113_0614 or Mic7113_1074 or Mic7113_1912 or Mic7113_3218 or Mic7113_5394 or Mic7113_5457 or Mic7113_6438

39. ATP:dGDP phosphotransferase (MNXR55762_i), EC 2.7.4.6
   H(+) + ATP + dGDP <=> dGTP(3-) + ADP  (intracellular)
   Genes: Mic7113_1986 or Mic7113_2645

40. ATP:sulfate adenylyltransferase (MNXR4764_i), EC 2.7.7.4
   H(+) + ATP + sulfate <=> diphosphate(3-) + adenosine 5'-phosphosulfate  (intracellular)
   Genes: Mic7113_3419

41. APS:ATP adenylyltransferase (MNXR14853_i), EC 2.7.7.53
   P(1),P(4)-bis(5'-adenosyl) tetraphosphate(4-) + sulfate <=> adenosine 5'-phosphosulfate + ATP  (intracellular)
   Genes: Mic7113_0671

42. ATP:adenylylsulfate 3'-phosphotransferase (MNXR513_i), EC 2.7.1.25
   H(+) + 3'-phosphoadenosine-5'-phosphosulfate + ADP <=> adenosine 5'-phosphosulfate + ATP  (intracellular)
   Genes: Mic7113_3471 or Mic7113_5458 or Mic7113_2220 or Mic7113_2234

43. GTP diphosphohydrolase (diphosphate-forming) (MNXR3897_i), EC 3.5.4.25, 3.6.1.19, 3.6.1.55, 3.6.1.8, 3.6.1.9
   H2O + GTP <=> H(+) + diphosphate(3-) + GMP(3-)  (intracellular)
   Genes: Mic7113_0089 or Mic7113_2914

44. Guanosine 5'-monophosphate phosphohydrolase (MNXR3882_i), EC 3.1.3.1, 3.1.3.2, 3.1.3.25, 3.1.3.31, 3.1.3.5, 3.1.3.6, 3.6.1.11
   guanosine + phosphate <=> GMP(3-) + H2O  (intracellular)
   Genes: Mic7113_2870 or Mic7113_4213

45. GMP:diphosphate 5-phospho-alpha-D-ribosyltransferase (MNXR55611_i), EC 2.4.2.22, 2.4.2.7, 2.4.2.8
   guanine + 5-phosphoribosyl diphosphate <=> diphosphate(3-) + GMP(3-)  (intracellular)
   Genes: Mic7113_5809

46. XTP pyrophosphohydrolase (MNXR3896_i), EC 3.6.1.-, 3.6.1.19
   H(+) + diphosphate(3-) + 5'-xanthylate(2-) <=> XTP(3-) + H2O  (intracellular)
   Genes: Mic7113_0089 or Mic7113_2914

47. 2'-Deoxyinosine-5'-triphosphate pyrophosphohydrolase (MNXR55792_i), EC 3.6.1.-, 3.6.1.19
   dITP + H2O <=> H(+) + diphosphate(3-) + dIMP  (intracellular)
   Genes: Mic7113_0089 or Mic7113_2914

48. 1-(5'-Phosphoribosyl)-5-amino-4-imidazolecarboxamide:pyrophosphate phosphoribosyltransferase (MNXR54985_i), EC 2.4.2.7
   5-phosphoribosyl diphosphate + 5-amino-4-imidazolecarboxyamide <=> diphosphate(3-) + 5-amino-1-(5-phospho-D-ribosyl)imidazole-4-carboxamide(2-)  (intracellular)
   Genes: Mic7113_5809

49. 1-(5'-Phosphoribosyl)-5-amino-4-(N-succinocarboxamide)-imidazole AMP-lyase (MNXR515_i), EC 4.3.2.2
   (2S)-2-[5-amino-1-(5-O-phosphonato-beta-D-ribosyl)imidazole-4-carboxamido]succinate <=> 5-amino-1-(5-phospho-D-ribosyl)imidazole-4-carboxamide(2-) + fumarate(2-)  (intracellular)
   Genes: Mic7113_1462

50. hypoxanthine:NAD+ oxidoreductase (MNXR3054_i), EC 1.1.1.204, 1.17.1.4
   H2O + hypoxanthine + NAD(+) <=> H(+) + NADH(2-) + 9H-xanthine  (intracellular)
   Genes: Mic7113_0405 or Mic7113_0406 or Mic7113_0407

51. xanthine:NAD+ oxidoreductase (MNXR5348_i), EC 1.1.1.204, 1.17.1.4
   H(+) + NADH(2-) + 7,9-dihydro-1H-purine-2,6,8(3H)-trione <=> 9H-xanthine + H2O + NAD(+)  (intracellular)
   Genes: Mic7113_0405 or Mic7113_0406 or Mic7113_0407

52. Hypoxanthine:oxygen oxidoreductase (MNXR5351_i), EC 1.17.1.4, 1.17.3.2, 1.2.3.11
   H2O + hypoxanthine + dioxygen <=> 9H-xanthine + hydrogen peroxide  (intracellular)
   Genes: Mic7113_0405 or Mic7113_0406 or Mic7113_0407

53. Xanthine:oxygen oxidoreductase (MNXR5352_i), EC 1.17.3.2
   hydrogen peroxide + 7,9-dihydro-1H-purine-2,6,8(3H)-trione <=> 9H-xanthine + H2O + dioxygen  (intracellular)
   Genes: Mic7113_0405 or Mic7113_0406 or Mic7113_0407

54. Urea amidohydrolase (MNXR5297_i), EC 3.5.1.5
   2 H(+) + urea + H2O <=> CO(2) + 2 NH4(+)  (intracellular)
   Genes: Mic7113_2765 or Mic7113_2767 or Mic7113_2771

55. Xanthosine 5'-phosphate phosphohydrolase (MNXR3872_i), EC 3.1.3.5
   H2O + 5'-xanthylate(2-) <=> xanthosine + phosphate  (intracellular)
   Genes: Mic7113_2870 or Mic7113_4213

56. ATP:GDP phosphotransferase (MNXR55757_i), EC 2.7.4.6, 2.7.4.8
   H(+) + GTP + ADP <=> ATP + GDP(2-)  (intracellular)
   Genes: Mic7113_1986 or Mic7113_2645

57. ATP:D-ribose-5-phosphate diphosphotransferase (MNXR55861_i), EC 2.7.6.1
   H(+) + AMP + 5-phosphoribosyl diphosphate <=> ATP + D-ribose 5-phosphate  (intracellular)
   Genes: Mic7113_2851

58. ADP-ribose ribophosphohydrolase (MNXR54983_i), EC 3.6.1.-, 3.6.1.13, 3.6.1.21, 3.6.1.53
   H2O + ADP-D-ribose <=> 2 H(+) + AMP + D-ribose 5-phosphate  (intracellular)
   Genes: Mic7113_6203

59. 1-(5-Phosphoribosyl)-5-amino-4-carboxyimidazole:L-aspartate ligase (ADP-forming) (MNXR4425_i), EC 6.3.2.6
   H(+) + (2S)-2-[5-amino-1-(5-O-phosphonato-beta-D-ribosyl)imidazole-4-carboxamido]succinate + ADP + phosphate <=> ATP + L-aspartate(1-) + 5-amino-1-(5-phosphonato-D-ribosyl)imidazole-4-carboxylate  (intracellular)
   Genes: Mic7113_5210

60. 5-carboxyamino-1-(5-phospho-D-ribosyl)imidazole carboxymutase (MNXR591_i), EC 5.4.99.18
   5-amino-1-(5-phosphonato-D-ribosyl)imidazole-4-carboxylate <=> 5-carboxylatoamino-1-(5-O-phosphonato-D-ribosyl)imidazole(3-)  (intracellular)
   Genes: Mic7113_5006

61. ATP:ADP phosphatransferase (MNXR883_i), EC 2.4.2.12, 2.7.4.6, 3.6.4.10
   ATP + ADP <=> ATP + ADP  (intracellular)
   Genes: Mic7113_1986 or Mic7113_2645

62. ATP:AMP phosphotransferase (MNXR479_i), EC 2.7.4.3
   AMP + ATP <=> 2 ADP  (intracellular)
   Genes: Mic7113_4606 or Mic7113_6336

63. ATP:IDP phosphotransferase (MNXR55766_i), EC 2.7.4.6
   H(+) + ATP + IDP <=> ITP(3-) + ADP  (intracellular)
   Genes: Mic7113_1986

64. guanosine 3'-diphosphate 5'-triphosphate 5'-phosphohydrolase (MNXR55609_i), EC 3.6.1.11, 3.6.1.40
   2 H(+) + guanosine 3',5'-bis(diphosphate) + phosphate <=> H(+) + guanosine 3'-diphosphate 5'-triphosphate + H2O  (intracellular)
   Genes: Mic7113_2811

65. ATP:GTP 3'-diphosphotransferase (MNXR55610_i), EC 2.7.6.5
   H(+) + AMP + guanosine 3'-diphosphate 5'-triphosphate <=> ATP + GTP  (intracellular)
   Genes: Mic7113_5802

66. ATP:dIDP phosphotransferase (MNXR55758_i), EC 2.7.4.6
   dIDP + ATP <=> dITP + ADP  (intracellular)
   Genes: Mic7113_1986

67. ADP:ATP adenylyltransferase (MNXR886_i), EC 2.7.7.53
   H(+) + ATP + ADP <=> P(1),P(4)-bis(5'-adenosyl) tetraphosphate(4-) + phosphate  (intracellular)
   Genes: Mic7113_0671

68. ATP:adenosine 5'-phosphotransferase (MNXR486_i), EC 2.7.1.20, 2.7.1.74
   H(+) + AMP + ADP <=> adenosine + ATP  (intracellular)
   Genes: Mic7113_2870 or Mic7113_4213

69. Adenosine 5'-monophosphate phosphohydrolase (MNXR3880_i), EC 3.1.3.1, 3.1.3.2, 3.1.3.31, 3.1.3.5, 3.1.3.6, 3.6.1.11, 3.6.1.5, 3.6.1.9
   adenosine + phosphate <=> AMP + H2O  (intracellular)
   Genes: Mic7113_2870 or Mic7113_4213

Genes: Mic7113_2645, Mic7113_1986, Mic7113_1463, Mic7113_2003, Mic7113_3090, Mic7113_4768, Mic7113_4781, Mic7113_2851, Mic7113_2859, Mic7113_6200, Mic7113_3255, Mic7113_5203, Mic7113_0742, Mic7113_0471, Mic7113_1462, Mic7113_5210, Mic7113_0900, Mic7113_0552, Mic7113_5557, Mic7113_5558, Mic7113_5559, Mic7113_6343, Mic7113_0003, Mic7113_0614, Mic7113_1074, Mic7113_1912, Mic7113_3218, Mic7113_5394, Mic7113_5457, Mic7113_6438, Mic7113_4606, Mic7113_6336, Mic7113_4089, Mic7113_2870, Mic7113_4213, Mic7113_5809, Mic7113_4090, Mic7113_0241, Mic7113_3430, Mic7113_5130, Mic7113_0039, Mic7113_2765, Mic7113_2767, Mic7113_2771, Mic7113_0671, Mic7113_2811, Mic7113_5802, Mic7113_3419, Mic7113_3471, Mic7113_5458, Mic7113_2220, Mic7113_2234, Mic7113_0405, Mic7113_0406, Mic7113_0407, Mic7113_1342, Mic7113_1343, Mic7113_2860, Mic7113_0089, Mic7113_2914, Mic7113_6203, Mic7113_1178, Mic7113_5006